TBhypometabat3838Balanced (celawson87/reverseEcology): mycolic acid synthesis|Fatty Acid Biosynthesis FASII
Organism: an organism or community that the file does not name
13 reactions and 1 gene.

1. hexadecanoyl-ACP:[acyl-carrier-protein] transferase (rxn05458), EC 2.3.1.2
   CoA + hexadecanoyl-acp <=> ACP + Palmitoyl-CoA  (cytoplasm)
   Genes: kb|g.250090.CDS.314

2. 2-methylpropionyl-CoA:[acyl-carrier-protein] transferase (rxn05408), EC 2.3.1.0
   ACP + Isobutyryl-CoA <=> CoA + isobutyryl-ACP  (cytoplasm)
   Genes: kb|g.250090.CDS.314

3. 13-methyl-tetra-decanoyl-ACP:[acyl-carrier-protein] transferase (rxn05453), EC 2.3.1.0
   CoA + 13-methyl-tetra-decanoyl-ACP <=> ACP + fa3coa  (cytoplasm)
   Genes: kb|g.250090.CDS.314

4. malonyl-ACP:[acyl-carrier-protein] transferase (rxn05465), EC 2.3.1.0, 2.3.1.39, 2.3.1.85, 2.3.1.86
   ACP + Malonyl-CoA <=> CoA + Malonyl-acyl-carrierprotein-  (cytoplasm)
   Genes: kb|g.250090.CDS.314

5. 14-methyl-hexa-decanoyl-ACP:[acyl-carrier-protein] transferase (rxn05452), EC 2.3.1.0
   CoA + 14-methyl-hexa-decanoyl-ACP <=> fa12coa + ACP  (cytoplasm)
   Genes: kb|g.250090.CDS.314

6. stearyl-ACP:[acyl-carrier-protein] transferase (rxn05459), EC 2.3.1.3
   CoA + Octodecanoyl-ACP <=> ACP + strcoa  (cytoplasm)
   Genes: kb|g.250090.CDS.314

7. 3-methylbutanoyl-CoA:[acyl-carrier-protein] transferase (rxn05383), EC 2.3.1.0
   ACP + Isovaleryl-CoA <=> CoA + isovaleryl-ACP  (cytoplasm)
   Genes: kb|g.250090.CDS.314

8. 14-methyl-pentadecanoyl-ACP:[acyl-carrier-protein] transferase (rxn05456), EC 2.3.1.0
   CoA + 14-methyl-pentadecanoyl-ACP <=> ACP + fa6coa  (cytoplasm)
   Genes: kb|g.250090.CDS.314

9. 12-methyl-tridecanoyl-ACP:[acyl-carrier-protein] transferase (rxn05455), EC 2.3.1.0
   CoA + 12-methyl-tridecanoyl-ACP <=> ACP + fa1coa  (cytoplasm)
   Genes: kb|g.250090.CDS.314

10. 12-methyl-tetra-decanoyl-ACP:[acyl-carrier-protein] transferase (rxn05451), EC 2.3.1.0
   CoA + 12-methyl-tetra-decanoyl-ACP <=> ACP + fa4coa  (cytoplasm)
   Genes: kb|g.250090.CDS.314

11. 2-methylbutanoyl-CoA:[acyl-carrier-protein] transferase (rxn05358), EC 2.3.1.0
   ACP + 2-Methylbutyryl-CoA <=> CoA + 2-methylbutyryl-ACP  (cytoplasm)
   Genes: kb|g.250090.CDS.314

12. tetradecanoyl-ACP:[acyl-carrier-protein] transferase (rxn05457), EC 2.3.1.1
   CoA + Myristoyl-ACP <=> ACP + Myristoyl-CoA  (cytoplasm)
   Genes: kb|g.250090.CDS.314

13. 15-methyl-hexa-decanoyl-ACP:[acyl-carrier-protein] transferase (rxn05454), EC 2.3.1.0
   CoA + 15-methyl-hexa-decanoyl-ACP <=> ACP + fa11coa  (cytoplasm)
   Genes: kb|g.250090.CDS.314